L-lysine biosynthesis II in an organism or community that the file does not name
Subsystem of LF82 (PaulineGHG/aucomana), a genome-scale metabolic model of an organism or community that the file does not name. It holds 6 reactions and 11 genes.

- NADP+ + L-aspartate 4-semialdehyde + phosphate ⇌ L-aspartyl-4-phosphate + NADPH + H+ in the cytosol. Aspartate-semialdehyde dehydrogenase, encoded by (LF82_2385) or (LF82_0161).
- L-aspartate + ATP → L-aspartyl-4-phosphate + ADP in the cytosol. bifunctional aspartokinase/homoserine dehydrogenase II, encoded by (LF82_1239) or (LF82_2259) or (LF82_1327) or (LF82_0592).
- L,L-diaminopimelate ⇌ meso-diaminopimelate in the cytosol. Diaminopimelate epimerase, encoded by LF82_0441.
- meso-diaminopimelate + H+ → L-lysine + CO2 in the cytosol. Diaminopimelate decarboxylase, encoded by LF82_1238.
- pyruvate + L-aspartate 4-semialdehyde → (2S,4S)-4-hydroxy-2,3,4,5-tetrahydrodipicolinate + H2O + H+ in the cytosol. Dihydrodipicolinate synthase, encoded by (LF82_0437) or (LF82_077).
- (2S,4S)-4-hydroxy-2,3,4,5-tetrahydrodipicolinate + NAD(P)H + H+ → (S)-2,3,4,5-tetrahydrodipicolinate + NAD(P)+ + H2O in the cytosol. Dihydrodipicolinate reductase, encoded by LF82_0438.